Model Exported from COBRA Toolbox (hongzhonglu/yeast_GEM_multi_omics_analysis): Glycerolipid metabolism (part 2 of 2)
Organism: Saccharomyces cerevisiae S288C
188 reactions and 26 genes.

- phosphatidate (1-18:0, 2-18:1) + H+ + ATP ⇌ ADP + 1,2-diacylglycerol 3-diphosphate (1-18:0, 2-18:1) in the cytoplasm. PA kinase (1-18:0, 2-18:1), Golgi membrane, no gene assigned. model.S(1640,2940) curated (PR #222)
- phosphatidate (1-18:1, 2-18:1) + H+ + ATP ⇌ ADP + 1,2-diacylglycerol 3-diphosphate (1-18:1, 2-18:1) in the cytoplasm. PA kinase (1-18:1, 2-18:1), Golgi membrane, no gene assigned. model.S(1640,2941) curated (PR #222)
- D-glyceraldehyde + H2O + NAD ⇌ 2 H+ + NADH + D-Glycerate in the cytoplasm. D-Glyceraldehyde:NAD+ oxidoreductase, encoded by HFD1. added after new annotation (PR #142)
- H2O + glycerol 2-phosphate(2-) → glycerol + phosphate in the cytoplasm. Glycerol-2-phosphate phosphohydrolase, no gene assigned.
- H2O + glycerol 1-phosphate → glycerol + phosphate in the cytoplasm. glycerol-1-phosphate phosphohydrolase, encoded by GPP1 or GPP2. added after the Biolog update (PR #149); glycerol 1-phosphate_P Source
- phosphatidate (1-16:0, 2-16:1) + H2O → phosphate + diglyceride (1-16:0, 2-16:1) + 2 H+ in the cytoplasm. PA phosphatase (1-16:0, 2-16:1), vacuolar membrane, encoded by DPP1. model.S(1658,1044) curated (PR #222)
- H2O + phosphatidate (1-16:0, 2-18:1) → phosphate + diglyceride (1-16:0, 2-18:1) + 2 H+ in the cytoplasm. PA phosphatase (1-16:0, 2-18:1), vacuolar membrane, encoded by DPP1. model.S(1658,1045) curated (PR #222)
- H2O + phosphatidate (1-16:1, 2-16:1) → phosphate + diglyceride (1-16:1, 2-16:1) + 2 H+ in the cytoplasm. PA phosphatase (1-16:1, 2-16:1), vacuolar membrane, encoded by DPP1. model.S(1658,1046) curated (PR #222)
- H2O + phosphatidate (1-16:1, 2-18:1) → phosphate + diglyceride (1-16:1, 2-18:1) + 2 H+ in the cytoplasm. PA phosphatase (1-16:1, 2-18:1), vacuolar membrane, encoded by DPP1. model.S(1658,1047) curated (PR #222)
- H2O + phosphatidate (1-18:0, 2-16:1) → phosphate + diglyceride (1-18:0, 2-16:1) + 2 H+ in the cytoplasm. PA phosphatase (1-18:0, 2-16:1), vacuolar membrane, encoded by DPP1. model.S(1658,1048) curated (PR #222)
- H2O + phosphatidate (1-18:0, 2-18:1) → phosphate + diglyceride (1-18:0, 2-18:1) + 2 H+ in the cytoplasm. PA phosphatase (1-18:0, 2-18:1), vacuolar membrane, encoded by DPP1. model.S(1658,1049) curated (PR #222)
- H2O + phosphatidate (1-18:1, 2-16:1) → phosphate + diglyceride (1-18:1, 2-16:1) + 2 H+ in the cytoplasm. PA phosphatase (1-18:1, 2-16:1), vacuolar membrane, encoded by DPP1. model.S(1658,1050) curated (PR #222)
- H2O + phosphatidate (1-18:1, 2-18:1) → phosphate + diglyceride (1-18:1, 2-18:1) + 2 H+ in the cytoplasm. PA phosphatase (1-18:1, 2-18:1), vacuolar membrane, encoded by DPP1. model.S(1658,1051) curated (PR #222)
- palmitoyl-CoA + diglyceride (1-16:0, 2-16:1) → CoA + triglyceride (1-16:0, 2-16:1, 3-16:0) in the cytoplasm. diacylglycerol acyltransferase (1-16:0, 2-16:1, 3-16:0), lipid particle, encoded by DGA1.
- triglyceride (1-16:0, 2-16:1, 3-16:0) + H2O → H+ + palmitate + diglyceride (1-16:0, 2-16:1) in the cytoplasm. TAG lipase (1-16:0, 2-16:1, 3-16:0), lipid particle, encoded by LDH1 or TGL4 or TGL3 or TGL5 or ATG15.
- palmitoleoyl-CoA(4-) + diglyceride (1-16:0, 2-16:1) → CoA + triglyceride (1-16:0, 2-16:1, 3-16:1) in the cytoplasm. diacylglycerol acyltransferase (1-16:0, 2-16:1, 3-16:1), lipid particle, encoded by DGA1.
- triglyceride (1-16:0, 2-16:1, 3-16:1) + H2O → H+ + palmitoleate + diglyceride (1-16:0, 2-16:1) in the cytoplasm. TAG lipase (1-16:0, 2-16:1, 3-16:1), lipid particle, encoded by LDH1 or TGL4 or TGL3 or TGL5.
- stearoyl-CoA + diglyceride (1-16:0, 2-16:1) → CoA + triglyceride (1-16:0, 2-16:1, 3-18:0) in the cytoplasm. diacylglycerol acyltransferase (1-16:0, 2-16:1, 3-18:0), lipid particle, encoded by DGA1.
- triglyceride (1-16:0, 2-16:1, 3-18:0) + H2O → H+ + stearate + diglyceride (1-16:0, 2-16:1) in the cytoplasm. TAG lipase (1-16:0, 2-16:1, 3-18:0), lipid particle, encoded by LDH1 or TGL4 or TGL3 or TGL5.
- oleoyl-CoA + diglyceride (1-16:0, 2-16:1) → CoA + triglyceride (1-16:0, 2-16:1, 3-18:1) in the cytoplasm. diacylglycerol acyltransferase (1-16:0, 2-16:1, 3-18:1), lipid particle, encoded by DGA1.
- triglyceride (1-16:0, 2-16:1, 3-18:1) + H2O → H+ + oleate + diglyceride (1-16:0, 2-16:1) in the cytoplasm. TAG lipase (1-16:0, 2-16:1, 3-18:1), lipid particle, encoded by LDH1 or TGL4 or TGL3 or TGL5.
- palmitoyl-CoA + diglyceride (1-16:0, 2-18:1) → CoA + triglyceride (1-16:0, 2-18:1, 3-16:0) in the cytoplasm. diacylglycerol acyltransferase (1-16:0, 2-18:1, 3-16:0), lipid particle, encoded by DGA1.
- triglyceride (1-16:0, 2-18:1, 3-16:0) + H2O → H+ + palmitate + diglyceride (1-16:0, 2-18:1) in the cytoplasm. TAG lipase (1-16:0, 2-18:1, 3-16:0), lipid particle, encoded by LDH1 or TGL4 or TGL3 or TGL5.
- palmitoleoyl-CoA(4-) + diglyceride (1-16:0, 2-18:1) → CoA + triglyceride (1-16:0, 2-18:1, 3-16:1) in the cytoplasm. diacylglycerol acyltransferase (1-16:0, 2-18:1, 3-16:1), lipid particle, encoded by DGA1.
- triglyceride (1-16:0, 2-18:1, 3-16:1) + H2O → H+ + palmitoleate + diglyceride (1-16:0, 2-18:1) in the cytoplasm. TAG lipase (1-16:0, 2-18:1, 3-16:1), lipid particle, encoded by LDH1 or TGL4 or TGL3 or TGL5.
- stearoyl-CoA + diglyceride (1-16:0, 2-18:1) → CoA + triglyceride (1-16:0, 2-18:1, 3-18:0) in the cytoplasm. diacylglycerol acyltransferase (1-16:0, 2-18:1, 3-18:0), lipid particle, encoded by DGA1.
- triglyceride (1-16:0, 2-18:1, 3-18:0) + H2O → H+ + stearate + diglyceride (1-16:0, 2-18:1) in the cytoplasm. TAG lipase (1-16:0, 2-18:1, 3-18:0), lipid particle, encoded by LDH1 or TGL4 or TGL3 or TGL5.
- oleoyl-CoA + diglyceride (1-16:0, 2-18:1) → CoA + triglyceride (1-16:0, 2-18:1, 3-18:1) in the cytoplasm. diacylglycerol acyltransferase (1-16:0, 2-18:1, 3-18:1), lipid particle, encoded by DGA1.
- triglyceride (1-16:0, 2-18:1, 3-18:1) + H2O → H+ + oleate + diglyceride (1-16:0, 2-18:1) in the cytoplasm. TAG lipase (1-16:0, 2-18:1, 3-18:1), lipid particle, encoded by LDH1 or TGL4 or TGL3 or TGL5.
- palmitoyl-CoA + diglyceride (1-16:1, 2-16:1) → CoA + triglyceride (1-16:1, 2-16:1, 3-16:0) in the cytoplasm. diacylglycerol acyltransferase (1-16:1, 2-16:1, 3-16:0), lipid particle, encoded by DGA1.
- triglyceride (1-16:1, 2-16:1, 3-16:0) + H2O → H+ + palmitate + diglyceride (1-16:1, 2-16:1) in the cytoplasm. TAG lipase (1-16:1, 2-16:1, 3-16:0), lipid particle, encoded by LDH1 or TGL4 or TGL3 or TGL5.
- palmitoleoyl-CoA(4-) + diglyceride (1-16:1, 2-16:1) → CoA + triglyceride (1-16:1, 2-16:1, 3-16:1) in the cytoplasm. diacylglycerol acyltransferase (1-16:1, 2-16:1, 3-16:1), lipid particle, encoded by DGA1.
- triglyceride (1-16:1, 2-16:1, 3-16:1) + H2O → H+ + palmitoleate + diglyceride (1-16:1, 2-16:1) in the cytoplasm. TAG lipase (1-16:1, 2-16:1, 3-16:1), lipid particle, encoded by LDH1 or TGL4 or TGL3 or TGL5.
- stearoyl-CoA + diglyceride (1-16:1, 2-16:1) → CoA + triglyceride (1-16:1, 2-16:1, 3-18:0) in the cytoplasm. diacylglycerol acyltransferase (1-16:1, 2-16:1, 3-18:0), lipid particle, encoded by DGA1.
- triglyceride (1-16:1, 2-16:1, 3-18:0) + H2O → H+ + stearate + diglyceride (1-16:1, 2-16:1) in the cytoplasm. TAG lipase (1-16:1, 2-16:1, 3-18:0), lipid particle, encoded by LDH1 or TGL4 or TGL3 or TGL5.
- oleoyl-CoA + diglyceride (1-16:1, 2-16:1) → CoA + triglyceride (1-16:1, 2-16:1, 3-18:1) in the cytoplasm. diacylglycerol acyltransferase (1-16:1, 2-16:1, 3-18:1), lipid particle, encoded by DGA1.
- triglyceride (1-16:1, 2-16:1, 3-18:1) + H2O → H+ + oleate + diglyceride (1-16:1, 2-16:1) in the cytoplasm. TAG lipase (1-16:1, 2-16:1, 3-18:1), lipid particle, encoded by LDH1 or TGL4 or TGL3 or TGL5.
- diglyceride (1-16:1, 2-16:1) + H2O → H+ + palmitoleate + 1-monoglyceride (16:1) in the cytoplasm. DAG lipase (1-16:1, 2-16:1), lipid particle, encoded by ATG15 or TGL3.
- H2O + 1-monoglyceride (16:1) → H+ + palmitoleate + glycerol in the cytoplasm. MAG lipase (1-16:1), lipid particle, encoded by YJU3.
- palmitoyl-CoA + diglyceride (1-16:1, 2-18:1) → CoA + triglyceride (1-16:1, 2-18:1, 3-16:0) in the cytoplasm. diacylglycerol acyltransferase (1-16:1, 2-18:1, 3-16:0), lipid particle, encoded by DGA1.
- triglyceride (1-16:1, 2-18:1, 3-16:0) + H2O → H+ + palmitate + diglyceride (1-16:1, 2-18:1) in the cytoplasm. TAG lipase (1-16:1, 2-18:1, 3-16:0), lipid particle, encoded by LDH1 or TGL4 or TGL3 or TGL5.
- palmitoleoyl-CoA(4-) + diglyceride (1-16:1, 2-18:1) → CoA + triglyceride (1-16:1, 2-18:1, 3-16:1) in the cytoplasm. diacylglycerol acyltransferase (1-16:1, 2-18:1, 3-16:1), lipid particle, encoded by DGA1.
- triglyceride (1-16:1, 2-18:1, 3-16:1) + H2O → H+ + palmitoleate + diglyceride (1-16:1, 2-18:1) in the cytoplasm. TAG lipase (1-16:1, 2-18:1, 3-16:1), lipid particle, encoded by LDH1 or TGL4 or TGL3 or TGL5.
- stearoyl-CoA + diglyceride (1-16:1, 2-18:1) → CoA + triglyceride (1-16:1, 2-18:1, 3-18:0) in the cytoplasm. diacylglycerol acyltransferase (1-16:1, 2-18:1, 3-18:0), lipid particle, encoded by DGA1.
- triglyceride (1-16:1, 2-18:1, 3-18:0) + H2O → H+ + stearate + diglyceride (1-16:1, 2-18:1) in the cytoplasm. TAG lipase (1-16:1, 2-18:1, 3-18:0), lipid particle, encoded by LDH1 or TGL4 or TGL3 or TGL5.
- oleoyl-CoA + diglyceride (1-16:1, 2-18:1) → CoA + triglyceride (1-16:1, 2-18:1, 3-18:1) in the cytoplasm. diacylglycerol acyltransferase (1-16:1, 2-18:1, 3-18:1), lipid particle, encoded by DGA1.
- triglyceride (1-16:1, 2-18:1, 3-18:1) + H2O → H+ + oleate + diglyceride (1-16:1, 2-18:1) in the cytoplasm. TAG lipase (1-16:1, 2-18:1, 3-18:1), lipid particle, encoded by LDH1 or TGL4 or TGL3 or TGL5.
- palmitoyl-CoA + diglyceride (1-18:0, 2-16:1) → CoA + triglyceride (1-18:0, 2-16:1, 3-16:0) in the cytoplasm. diacylglycerol acyltransferase (1-18:0, 2-16:1, 3-16:0), lipid particle, encoded by DGA1.
- triglyceride (1-18:0, 2-16:1, 3-16:0) + H2O → H+ + palmitate + diglyceride (1-18:0, 2-16:1) in the cytoplasm. TAG lipase (1-18:0, 2-16:1, 3-16:0), lipid particle, encoded by LDH1 or TGL4 or TGL3 or TGL5.
- palmitoleoyl-CoA(4-) + diglyceride (1-18:0, 2-16:1) → CoA + triglyceride (1-18:0, 2-16:1, 3-16:1) in the cytoplasm. diacylglycerol acyltransferase (1-18:0, 2-16:1, 3-16:1), lipid particle, encoded by DGA1.
- triglyceride (1-18:0, 2-16:1, 3-16:1) + H2O → H+ + palmitoleate + diglyceride (1-18:0, 2-16:1) in the cytoplasm. TAG lipase (1-18:0, 2-16:1, 3-16:1), lipid particle, encoded by LDH1 or TGL4 or TGL3 or TGL5.
- stearoyl-CoA + diglyceride (1-18:0, 2-16:1) → CoA + triglyceride (1-18:0, 2-16:1, 3-18:0) in the cytoplasm. diacylglycerol acyltransferase (1-18:0, 2-16:1, 3-18:0), lipid particle, encoded by DGA1.
- triglyceride (1-18:0, 2-16:1, 3-18:0) + H2O → H+ + stearate + diglyceride (1-18:0, 2-16:1) in the cytoplasm. TAG lipase (1-18:0, 2-16:1, 3-18:0), lipid particle, encoded by LDH1 or TGL4 or TGL3 or TGL5.
- oleoyl-CoA + diglyceride (1-18:0, 2-16:1) → CoA + triglyceride (1-18:0, 2-16:1, 3-18:1) in the cytoplasm. diacylglycerol acyltransferase (1-18:0, 2-16:1, 3-18:1), lipid particle, encoded by DGA1.
- triglyceride (1-18:0, 2-16:1, 3-18:1) + H2O → H+ + oleate + diglyceride (1-18:0, 2-16:1) in the cytoplasm. TAG lipase (1-18:0, 2-16:1, 3-18:1), lipid particle, encoded by LDH1 or TGL4 or TGL3 or TGL5.
- palmitoyl-CoA + diglyceride (1-18:0, 2-18:1) → CoA + triglyceride (1-18:0, 2-18:1, 3-16:0) in the cytoplasm. diacylglycerol acyltransferase (1-18:0, 2-18:1, 3-16:0), lipid particle, encoded by DGA1.
- triglyceride (1-18:0, 2-18:1, 3-16:0) + H2O → H+ + palmitate + diglyceride (1-18:0, 2-18:1) in the cytoplasm. TAG lipase (1-18:0, 2-18:1, 3-16:0), lipid particle, encoded by LDH1 or TGL4 or TGL3 or TGL5.
- palmitoleoyl-CoA(4-) + diglyceride (1-18:0, 2-18:1) → CoA + triglyceride (1-18:0, 2-18:1, 3-16:1) in the cytoplasm. diacylglycerol acyltransferase (1-18:0, 2-18:1, 3-16:1), lipid particle, encoded by DGA1.
- triglyceride (1-18:0, 2-18:1, 3-16:1) + H2O → H+ + palmitoleate + diglyceride (1-18:0, 2-18:1) in the cytoplasm. TAG lipase (1-18:0, 2-18:1, 3-16:1), lipid particle, encoded by LDH1 or TGL4 or TGL3 or TGL5.
- stearoyl-CoA + diglyceride (1-18:0, 2-18:1) → CoA + triglyceride (1-18:0, 2-18:1, 3-18:0) in the cytoplasm. diacylglycerol acyltransferase (1-18:0, 2-18:1, 3-18:0), lipid particle, encoded by DGA1.
- triglyceride (1-18:0, 2-18:1, 3-18:0) + H2O → H+ + stearate + diglyceride (1-18:0, 2-18:1) in the cytoplasm. TAG lipase (1-18:0, 2-18:1, 3-18:0), lipid particle, encoded by LDH1 or TGL4 or TGL3 or TGL5.
- oleoyl-CoA + diglyceride (1-18:0, 2-18:1) → CoA + triglyceride (1-18:0, 2-18:1, 3-18:1) in the cytoplasm. diacylglycerol acyltransferase (1-18:0, 2-18:1, 3-18:1), lipid particle, encoded by DGA1.
- triglyceride (1-18:0, 2-18:1, 3-18:1) + H2O → H+ + oleate + diglyceride (1-18:0, 2-18:1) in the cytoplasm. TAG lipase (1-18:0, 2-18:1, 3-18:1), lipid particle, encoded by LDH1 or TGL4 or TGL3 or TGL5.
- palmitoyl-CoA + diglyceride (1-18:1, 2-16:1) → CoA + triglyceride (1-18:1, 2-16:1, 3-16:0) in the cytoplasm. diacylglycerol acyltransferase (1-18:1, 2-16:1, 3-16:0), lipid particle, encoded by DGA1.
- triglyceride (1-18:1, 2-16:1, 3-16:0) + H2O → H+ + palmitate + diglyceride (1-18:1, 2-16:1) in the cytoplasm. TAG lipase (1-18:1, 2-16:1, 3-16:0), lipid particle, encoded by LDH1 or TGL4 or TGL3 or TGL5.
- palmitoleoyl-CoA(4-) + diglyceride (1-18:1, 2-16:1) → CoA + triglyceride (1-18:1, 2-16:1, 3-16:1) in the cytoplasm. diacylglycerol acyltransferase (1-18:1, 2-16:1, 3-16:1), lipid particle, encoded by DGA1.
- triglyceride (1-18:1, 2-16:1, 3-16:1) + H2O → H+ + palmitoleate + diglyceride (1-18:1, 2-16:1) in the cytoplasm. TAG lipase (1-18:1, 2-16:1, 3-16:1), lipid particle, encoded by LDH1 or TGL4 or TGL3 or TGL5.
- stearoyl-CoA + diglyceride (1-18:1, 2-16:1) → CoA + triglyceride (1-18:1, 2-16:1, 3-18:0) in the cytoplasm. diacylglycerol acyltransferase (1-18:1, 2-16:1, 3-18:0), lipid particle, encoded by DGA1.
- triglyceride (1-18:1, 2-16:1, 3-18:0) + H2O → H+ + stearate + diglyceride (1-18:1, 2-16:1) in the cytoplasm. TAG lipase (1-18:1, 2-16:1, 3-18:0), lipid particle, encoded by LDH1 or TGL4 or TGL3 or TGL5.
- oleoyl-CoA + diglyceride (1-18:1, 2-16:1) → CoA + triglyceride (1-18:1, 2-16:1, 3-18:1) in the cytoplasm. diacylglycerol acyltransferase (1-18:1, 2-16:1, 3-18:1), lipid particle, encoded by DGA1.
- triglyceride (1-18:1, 2-16:1, 3-18:1) + H2O → H+ + oleate + diglyceride (1-18:1, 2-16:1) in the cytoplasm. TAG lipase (1-18:1, 2-16:1, 3-18:1), lipid particle, encoded by LDH1 or TGL4 or TGL3 or TGL5.
- palmitoyl-CoA + diglyceride (1-18:1, 2-18:1) → CoA + triglyceride (1-18:1, 2-18:1, 3-16:0) in the cytoplasm. diacylglycerol acyltransferase (1-18:1, 2-18:1, 3-16:0), lipid particle, encoded by DGA1.
- triglyceride (1-18:1, 2-18:1, 3-16:0) + H2O → H+ + palmitate + diglyceride (1-18:1, 2-18:1) in the cytoplasm. TAG lipase (1-18:1, 2-18:1, 3-16:0), lipid particle, encoded by LDH1 or TGL4 or TGL3 or TGL5.
- palmitoleoyl-CoA(4-) + diglyceride (1-18:1, 2-18:1) → CoA + triglyceride (1-18:1, 2-18:1, 3-16:1) in the cytoplasm. diacylglycerol acyltransferase (1-18:1, 2-18:1, 3-16:1), lipid particle, encoded by DGA1.
- triglyceride (1-18:1, 2-18:1, 3-16:1) + H2O → H+ + palmitoleate + diglyceride (1-18:1, 2-18:1) in the cytoplasm. TAG lipase (1-18:1, 2-18:1, 3-16:1), lipid particle, encoded by LDH1 or TGL4 or TGL3 or TGL5.
- stearoyl-CoA + diglyceride (1-18:1, 2-18:1) → CoA + triglyceride (1-18:1, 2-18:1, 3-18:0) in the cytoplasm. diacylglycerol acyltransferase (1-18:1, 2-18:1, 3-18:0), lipid particle, encoded by DGA1.
- triglyceride (1-18:1, 2-18:1, 3-18:0) + H2O → H+ + stearate + diglyceride (1-18:1, 2-18:1) in the cytoplasm. TAG lipase (1-18:1, 2-18:1, 3-18:0), lipid particle, encoded by LDH1 or TGL4 or TGL3 or TGL5.
- oleoyl-CoA + diglyceride (1-18:1, 2-18:1) → CoA + triglyceride (1-18:1, 2-18:1, 3-18:1) in the cytoplasm. diacylglycerol acyltransferase (1-18:1, 2-18:1, 3-18:1), lipid particle, encoded by DGA1.
- triglyceride (1-18:1, 2-18:1, 3-18:1) + H2O → H+ + oleate + diglyceride (1-18:1, 2-18:1) in the cytoplasm. TAG lipase (1-18:1, 2-18:1, 3-18:1), lipid particle, encoded by LDH1 or TGL4 or TGL3 or TGL5.
- H2O + 1,2-diacylglycerol 3-diphosphate (1-16:0, 2-16:1) → phosphatidate (1-16:0, 2-16:1) + phosphate + 2 H+ in the cytoplasm. DGPP phosphatase (1-16:0, 2-16:1), vacuolar membrane, encoded by DPP1. model.S(1658,1898) curated (PR #222)
- phosphatidate (1-16:0, 2-16:1) + H+ + ATP ⇌ ADP + 1,2-diacylglycerol 3-diphosphate (1-16:0, 2-16:1) in the cytoplasm. PA kinase (1-16:0, 2-16:1), vacuolar membrane, no gene assigned. model.S(1658,2942) curated (PR #222)
- H2O + 1,2-diacylglycerol 3-diphosphate (1-16:1, 2-16:1) → phosphate + phosphatidate (1-16:1, 2-16:1) + 2 H+ in the cytoplasm. DGPP phosphatase (1-16:1, 2-16:1), vacuolar membrane, encoded by DPP1. model.S(1658,1899) curated (PR #222)
- phosphatidate (1-16:1, 2-16:1) + H+ + ATP ⇌ ADP + 1,2-diacylglycerol 3-diphosphate (1-16:1, 2-16:1) in the cytoplasm. PA kinase (1-16:1, 2-16:1), vacuolar membrane, no gene assigned. model.S(1658,2943) curated (PR #222)
- H2O + 1,2-diacylglycerol 3-diphosphate (1-18:0, 2-16:1) → phosphate + phosphatidate (1-18:0, 2-16:1) + 2 H+ in the cytoplasm. DGPP phosphatase (1-18:0, 2-16:1), vacuolar membrane, encoded by DPP1. model.S(1658,1900) curated (PR #222)
- phosphatidate (1-18:0, 2-16:1) + H+ + ATP ⇌ ADP + 1,2-diacylglycerol 3-diphosphate (1-18:0, 2-16:1) in the cytoplasm. PA kinase (1-18:0, 2-16:1), vacuolar membrane, no gene assigned. model.S(1658,2944) curated (PR #222)
- H2O + 1,2-diacylglycerol 3-diphosphate (1-18:1, 2-16:1) → phosphate + phosphatidate (1-18:1, 2-16:1) + 2 H+ in the cytoplasm. DGPP phosphatase (1-18:1, 2-16:1), vacuolar membrane, encoded by DPP1. model.S(1658,1901) curated (PR #222)
- phosphatidate (1-18:1, 2-16:1) + H+ + ATP ⇌ ADP + 1,2-diacylglycerol 3-diphosphate (1-18:1, 2-16:1) in the cytoplasm. PA kinase (1-18:1, 2-16:1), vacuolar membrane, no gene assigned. model.S(1658,2945) curated (PR #222)
- H2O + 1,2-diacylglycerol 3-diphosphate (1-16:0, 2-18:1) → phosphate + phosphatidate (1-16:0, 2-18:1) + 2 H+ in the cytoplasm. DGPP phosphatase (1-16:0, 2-18:1), vacuolar membrane, encoded by DPP1. model.S(1658,1902) curated (PR #222)
- phosphatidate (1-16:0, 2-18:1) + H+ + ATP ⇌ ADP + 1,2-diacylglycerol 3-diphosphate (1-16:0, 2-18:1) in the cytoplasm. PA kinase (1-16:0, 2-18:1), vacuolar membrane, no gene assigned. model.S(1658,2946) curated (PR #222)
- H2O + 1,2-diacylglycerol 3-diphosphate (1-16:1, 2-18:1) → phosphate + phosphatidate (1-16:1, 2-18:1) + 2 H+ in the cytoplasm. DGPP phosphatase (1-16:1, 2-18:1), vacuolar membrane, encoded by DPP1. model.S(1658,1903) curated (PR #222)
- phosphatidate (1-16:1, 2-18:1) + H+ + ATP ⇌ ADP + 1,2-diacylglycerol 3-diphosphate (1-16:1, 2-18:1) in the cytoplasm. PA kinase (1-16:1, 2-18:1), vacuolar membrane, no gene assigned. model.S(1658,2947) curated (PR #222)
- H2O + 1,2-diacylglycerol 3-diphosphate (1-18:0, 2-18:1) → phosphate + phosphatidate (1-18:0, 2-18:1) + 2 H+ in the cytoplasm. DGPP phosphatase (1-18:0, 2-18:1), vacuolar membrane, encoded by DPP1. model.S(1658,1904) curated (PR #222)
- phosphatidate (1-18:0, 2-18:1) + H+ + ATP ⇌ ADP + 1,2-diacylglycerol 3-diphosphate (1-18:0, 2-18:1) in the cytoplasm. PA kinase (1-18:0, 2-18:1), vacuolar membrane, no gene assigned. model.S(1658,2948) curated (PR #222)
- H2O + 1,2-diacylglycerol 3-diphosphate (1-18:1, 2-18:1) → phosphate + phosphatidate (1-18:1, 2-18:1) + 2 H+ in the cytoplasm. DGPP phosphatase (1-18:1, 2-18:1), vacuolar membrane, encoded by DPP1. model.S(1658,1905) curated (PR #222)
- phosphatidate (1-18:1, 2-18:1) + H+ + ATP ⇌ ADP + 1,2-diacylglycerol 3-diphosphate (1-18:1, 2-18:1) in the cytoplasm. PA kinase (1-18:1, 2-18:1), vacuolar membrane, no gene assigned. model.S(1658,2949) curated (PR #222)